Galactose metabolism in Corynebacterium tuberculostearicum SK141
Subsystem of AGORA 1.03 Corynebacterium tuberculostearicum SK141, a genome-scale metabolic model of Corynebacterium tuberculostearicum SK141. It holds 6 reactions and 6 genes.

- 2-Dehydro-3-deoxy-D-galactonate 6-phosphate <-> Glyceraldehyde 3-phosphate + pyruvate in the cytosol. 2-dehydro-3-deoxy-6-phosphogalactonate aldolase (EC 4.1.2.21, 4.1.2.55), encoded by g.2253.peg.1078.
- ATP + D-Galactose -> ADP + (2R,3R,4S,5R,6R)-3,4,5-trihydroxy-6-(hydroxymethyl)oxan-2-yl phosphate + H+ in the cytosol. Galactokinase, encoded by g.2253.peg.547 or g.2253.peg.692.
- (2R,3R,4S,5R,6R)-3,4,5-trihydroxy-6-(hydroxymethyl)oxan-2-yl phosphate + H+ + UTP <-> Diphosphate + UDP-D-galactose(2-) in the cytosol. Galactose-1-Phosphate Uridylyltransferase (EC 2.7.7.10, 2.7.7.64), encoded by g.2253.peg.269.
- UDPglucose <-> UDP-D-galactose(2-) in the cytosol. UDPglucose 4-Epimerase (EC 5.1.3.2), encoded by g.2253.peg.620.
- (2R,3R,4S,5R,6R)-3,4,5-trihydroxy-6-(hydroxymethyl)oxan-2-yl phosphate + UDPglucose <-> D-Glucose 1-phosphate + UDP-D-galactose(2-) in the cytosol. UDPglucose-Hexose-1-Phosphate Uridylyltransferase (EC 2.7.7.12), no gene assigned.
- D-Glucose 1-phosphate + H+ + UTP <-> Diphosphate + UDPglucose in the cytosol. UTP-Glucose-1-Phosphate Uridylyltransferase, encoded by g.2253.peg.985.

Genes: g.2253.peg.1078, g.2253.peg.547, g.2253.peg.692, g.2253.peg.269, g.2253.peg.985, g.2253.peg.620